One subsystem of 1950488.0 (lanl/friendlyNets), a genome-scale metabolic model of Bacteroidales bacterium UBA3543: 4 reactions and 4 genes.
The model file names no subsystems; reactions are grouped by the subsystem or pathway that their identifiers have in BiGG, VMH, KEGG or MetaCyc, so a group may be only a fragment of its pathway.

reaction | equation | compartment | EC | gene rule | PMID
L-Lysine 2,3-aminomutase | L-Lysine <-> L-beta-Lysine | cytosol | 5.4.3.2 | MDA3821928.1 | -
Butanoyl-CoA:acetoacetate CoA-transferase | Acetoacetate + Butyryl-CoA <-> Butyrate + Acetoacetyl-CoA | cytosol | 2.8.3.9 | MDA3821766.1 or MDA3821767.1 | -
N6-(L-1,3-Dicarboxypropyl)-L-lysine:NAD+ oxidoreductase | H2O + NAD + Saccharopine <-> NADH + L-Glutamate + H+ + 2-Aminoadipate 6-semialdehyde | cytosol | 1.5.1.9 | MDA3821561.1 | -
6-Amino-2-oxohexanoate cyclation | 2-Oxo-6-aminocaproate -> delta1-Piperideine-2-carboxylate + H2O + H+ | cytosol | - | - | -

Subsystem: Lysine degradation